L-arginine biosynthesis II (acetyl cycle) in an organism or community that the file does not name
Subsystem of GCA_000018045.1 (dienerlab/2026_strain_course), a genome-scale metabolic model of an organism or community that the file does not name. It holds 9 reactions and 12 genes.

1. hydrogen-carbonate:L-glutamine amido-ligase (ADP-forming, carbamate-phosphorylating), EC 6.3.5.5
   H2O + 2 ATP + L-Glutamine + H2CO3 => Phosphate + 2 H+ + 2 ADP + L-Glutamate + Carbamoylphosphate  (cytosol)
   Genes: CP000822_1_2789 and CP000822_1_2790

2. Acetyl-CoA:L-glutamate N-acetyltransferase, EC 2.3.1.1
   L-Glutamate + Acetyl-CoA => H+ + CoA + N-Acetyl-L-glutamate  (cytosol)
   Genes: CP000822_1_2520 or CP000822_1_3481

3. ATP:N-acetyl-L-glutamate 5-phosphotransferase, EC 2.7.2.8
   ATP + N-Acetyl-L-glutamate <=> ADP + n-acetylglutamyl-phosphate  (cytosol)
   Genes: CP000822_1_2521

4. N-acetyl-L-glutamate-5-semialdehyde:NADP+ 5-oxidoreductase (phosphrylating), EC 1.2.1.38
   Phosphate + NADP + 2-Acetamido-5-oxopentanoate <=> H+ + NADPH + n-acetylglutamyl-phosphate  (cytosol)
   Genes: CP000822_1_2522

5. N2-Acetyl-L-ornithine:2-oxoglutarate aminotransferase, EC 2.6.1.11
   2-Oxoglutarate + N-Acetylornithine <=> L-Glutamate + 2-Acetamido-5-oxopentanoate  (cytosol)
   Genes: CP000822_1_1476 or CP000822_1_3339 or CP000822_1_3968

6. Carbamoyl-phosphate:L-ornithine carbamoyltransferase, EC 2.1.3.3
   Carbamoylphosphate + Ornithine => Phosphate + H+ + Citrulline  (cytosol)
   Genes: CP000822_1_2958 or CP000822_1_2962

7. L-Citrulline:L-aspartate ligase (AMP-forming), EC 6.3.4.5
   ATP + L-Aspartate + Citrulline => PPi + 2 H+ + AMP + L-Argininosuccinate  (cytosol)
   Genes: CP000822_1_3799

8. 2-(Nomega-L-arginino)succinate arginine-lyase (fumarate-forming), EC 4.3.2.1
   L-Argininosuccinate <=> Fumarate + L-Arginine  (cytosol)
   Genes: CP000822_1_2520

9. rxn07456, EC 6.3.5.5
   NH3 + 2 ATP + H2CO3 => Phosphate + 2 H+ + 2 ADP + Carbamoylphosphate  (cytosol)
   Genes: CP000822_1_2789 and CP000822_1_2790